Path2Models BMID000000140700: Glycolysis / Gluconeogenesis
Organism: Burkholderia pseudomallei (strain K96243)
42 reactions and 88 genes.
The model assigns no subsystems; reactions are grouped by the KEGG pathway of their KEGG reaction, so a group may be only a fragment of its pathway. Arrows are two-way because the pipeline did not curate directions.

reaction | equation | compartment | EC | gene rule | PMID
D-fructose-1,6-bisphosphate D-glyceraldehyde-3-phosphate-lyase (glycerone-phosphate-forming) | D-fructofuranose 1,6-bisphosphate(4-) <-> D-glyceraldehyde 3-phosphate + glycerone phosphate | intracellular | 4.1.2.13 | BPSL0798 or MetaCyc_GJNI_4987_MONOMER or MetaCyc_GJNI_5566_MONOMER or MetaCyc_GJNI_614_MONOMER or MetaCyc_GJNI_812_MONOMER | -
D-glyceraldehyde-3-phosphate:NAD+ oxidoreductase (phosphorylating) | H(+) + NADH(2-) + 3-phosphonato-D-glyceroyl phosphate(4-) <-> D-glyceraldehyde 3-phosphate + NAD(+) + phosphate | intracellular | 1.2.1.12, 1.2.1.13, 1.2.1.59 | BPSL2952 or MetaCyc_GJNI_3029_MONOMER | -
D-glyceraldehyde-3-phosphate aldose-ketose-isomerase | glycerone phosphate <-> D-glyceraldehyde 3-phosphate | intracellular | 5.3.1.1 | BPSL1209 or MetaCyc_GJNI_1228_MONOMER | -
D-glyceraldehyde-3-phosphate:NADP+ oxidoreductase (phosphorylating) | H(+) + 3-phosphonato-D-glyceroyl phosphate(4-) + NADPH <-> NADP(+) + D-glyceraldehyde 3-phosphate + phosphate | intracellular | 1.2.1.13, 1.2.1.59 | BPSL2952 or MetaCyc_GJNI_3884_MONOMER | -
D-glyceraldehyde 3-phosphate:NADP+ oxidoreductase | H2O + NADP(+) + D-glyceraldehyde 3-phosphate <-> 2 H(+) + 3-phospho-D-glycerate + NADPH | intracellular | 1.2.1.9 | MetaCyc_GJNI_3884_MONOMER | -
2-Phospho-D-glycerate 2,3-phosphomutase | 3-phospho-D-glycerate <-> 2-phospho-D-glycerate | intracellular | 5.4.2.1, 5.4.2.4 | BPSL0443 or BPSL1236 or BPSL2902 or MetaCyc_GJNI_5429_MONOMER or MetaCyc_GJNI_1000_MONOMER or MetaCyc_GJNI_1255_MONOMER or MetaCyc_GJNI_2978_MONOMER or MetaCyc_GJNI_450_MONOMER | -
2-phospho-D-glycerate hydro-lyase (phosphoenolpyruvate-forming) | H2O + phosphoenolpyruvate <-> 2-phospho-D-glycerate | intracellular | 4.2.1.11 | BPSL2270 or MetaCyc_GJNI_2323_MONOMER | -
ATP:3-phospho-D-glycerate 1-phosphotransferase | 3-phosphonato-D-glyceroyl phosphate(4-) + ADP <-> 3-phospho-D-glycerate + ATP | intracellular | 2.7.2.3 | BPSL0796 or MetaCyc_GJNI_810_MONOMER | -
D-glyceraldehyde-3-phosphate:ferredoxin oxidoreductase | 2 H(+) + 3-phospho-D-glycerate + 2 reduced ferredoxin <-> 2 oxidized ferredoxin + H2O + D-glyceraldehyde 3-phosphate | intracellular | 1.2.7.5, 1.2.7.6 | - | -
pyruvate:ferredoxin 2-oxidoreductase (CoA-acetylating) | H(+) + CO(2) + reduced ferredoxin + acetyl-CoA(4-) <-> CoA + oxidized ferredoxin + pyruvate | intracellular | 1.2.7.-, 1.2.7.1 | BPSL1907 or BPSL2299 or BPSL2300 or BPSL2301 or BPSS1711 or BPSS2270 | -
pyruvate:thiamin diphosphate acetaldehydetransferase (decarboxylating) | H(+) + H(+) + pyruvate + Thiamine diphosphate <-> CO(2) + 2-Hydroxyethyl-ThPP | intracellular | 1.2.4.1, 2.2.1.6, 4.1.1.1 | BPSL2301 or BPSS1711 or BPSL1196 or BPSL1197 or BPSL3366 or BPSS0414 or BPSS1879 or BPSL1907 or BPSL2299 or BPSL2300 or BPSS2270 or MetaCyc_GJNI_5206_MONOMER or MetaCyc_GJNI_5282_MONOMER or MetaCyc_GJNI_2355_MONOMER | -
R03270 | H(+) + [Dihydrolipoyllysine-residue acetyltransferase] S-acetyldihydrolipoyllysine + Thiamine diphosphate <-> 2-Hydroxyethyl-ThPP + Enzyme N6-(lipoyl)lysine | intracellular | 1.2.4.1 | BPSL2301 or BPSS1711 or BPSL1907 or BPSL2299 or BPSL2300 or BPSS2270 | -
enzyme N6-(dihydrolipoyl)lysine:NAD+ oxidoreductase | H(+) + NADH(2-) + Enzyme N6-(lipoyl)lysine <-> dihydrolipoylprotein + NAD(+) | intracellular | 1.8.1.4 | BPSL1907 or BPSL2299 or BPSS2270 or BPSL1908 or BPSL1909 or BPSS2271 or BPSS2272 or BPSS2273 or BPSL2300 or BPSL2301 or BPSS1711 | -
acetyl-CoA:enzyme N6-(dihydrolipoyl)lysine S-acetyltransferase | dihydrolipoylprotein + acetyl-CoA(4-) <-> CoA + [Dihydrolipoyllysine-residue acetyltransferase] S-acetyldihydrolipoyllysine | intracellular | 2.3.1.12 | BPSL2300 or BPSL1907 or BPSL2299 or BPSL2301 or BPSS1711 or BPSS2270 | -
Acetaldehyde:NAD+ oxidoreductase | H2O + acetaldehyde + NAD(+) <-> 2 H(+) + NADH(2-) + acetate | intracellular | 1.17.1.4, 1.2.1.18, 1.2.1.19, 1.2.1.21, 1.2.1.22, 1.2.1.24, 1.2.1.28, 1.2.1.3, 1.2.1.31, 1.2.1.32, 1.2.1.36, 1.2.1.39, 1.2.1.41, 1.2.1.46, 1.2.1.47, 1.2.1.48, 1.2.1.5, 1.2.1.69, 1.2.1.8, 1.5.1.12 | BPSL1020 or BPSL1550 or BPSL3369 or BPSS0307 or BPSS1466 or MetaCyc_GJNI_4022_MONOMER or MetaCyc_GJNI_4157_MONOMER or MetaCyc_GJNI_4333_MONOMER or MetaCyc_GJNI_4459_MONOMER or MetaCyc_GJNI_5032_MONOMER or MetaCyc_GJNI_856_MONOMER or MetaCyc_GJNI_1039_MONOMER | -
Acetate:CoA ligase (ADP-forming) | CoA + acetate + ATP <-> acetyl-CoA(4-) + ADP + phosphate | intracellular | 6.2.1.13 | BPSS2130 or BPSL1380 or BPSS0375 or BPSS0618 or MetaCyc_GJNI_1413_MONOMER or MetaCyc_GJNI_5710_MONOMER | -
Acetate:CoA ligase (AMP-forming) | diphosphate(3-) + AMP + acetyl-CoA(4-) <-> CoA + acetate + ATP | intracellular | 6.2.1.1 | BPSL1380 or BPSS0375 or BPSS0618 or BPSS2130 or MetaCyc_GJNI_1413_MONOMER or MetaCyc_GJNI_3915_MONOMER | -
Acetaldehyde:NADP+ oxidoreductase | H2O + NADP(+) + acetaldehyde <-> 2 H(+) + acetate + NADPH | intracellular | 1.2.1.3, 1.2.1.4, 1.2.1.5 | BPSL1020 or BPSL1550 or BPSL3369 or BPSS0307 or BPSS1466 | -
ethanol:NAD+ oxidoreductase | H(+) + NADH(2-) + acetaldehyde <-> ethanol + NAD(+) | intracellular | 1.1.1.1, 1.1.1.6, 1.1.1.71, 1.1.1.78 | BPSL0820 or BPSS1918 or BPSS1944 or MetaCyc_GJNI_5520_MONOMER | -
Ethanol:NADP+ oxidoreductase | H(+) + NADPH + acetaldehyde <-> ethanol + NADP(+) | intracellular | 1.1.1.1, 1.1.1.184, 1.1.1.191, 1.1.1.2, 1.1.1.21, 1.1.1.215, 1.1.1.263, 1.1.1.265, 1.1.1.283, 1.1.1.71, 1.1.1.72, 1.1.1.79, 1.1.1.91 | BPSL0820 or BPSS1918 or BPSS1944 or MetaCyc_GJNI_198_MONOMER | -
ethanol:cytochrome c oxidoreductase | 2 H(+) + 2 ferrocytochrome c + acetaldehyde <-> 2 ferricytochrome c + ethanol | intracellular | 1.1.2.8 | BPSL0820 or BPSS1918 or BPSS1944 | -
ethanol:cytochrome c oxidoreductase | 2 H(+) + 2 a reduced cytochrome cL + acetaldehyde <-> ethanol + 2 Cytochrome cL | intracellular | 1.1.2.7 | BPSL0820 or BPSS1918 or BPSS1944 | -
(S)-Lactate:NAD+ oxidoreductase | H(+) + NADH(2-) + pyruvate <-> (S)-lactate + NAD(+) | intracellular | 1.1.1.27 | BPSS1560 or BPSS2125 or MetaCyc_GJNI_3863_MONOMER | -
GTP:oxaloacetate carboxy-lyase (adding GTP;phosphoenolpyruvate-forming) | H(+) + oxaloacetate + GTP <-> CO(2) + GDP(2-) + phosphoenolpyruvate | intracellular | 4.1.1.32 | BPSL1324 or BPSL1013 or MetaCyc_GJNI_1354_MONOMER | -
ITP:oxaloacetate carboxy-lyase (adding ITP; phosphoenolpyruvate-forming) | H(+) + CO(2) + phosphoenolpyruvate + IDP <-> ITP(3-) + oxaloacetate | intracellular | 4.1.1.32, 4.1.1.49 | BPSL1324 or BPSL1013 | -
ATP:oxaloacetate carboxy-lyase (transphosphorylating;phosphoenolpyruvate-forming) | CO(2) + ADP + phosphoenolpyruvate <-> ATP + oxaloacetate | intracellular | 4.1.1.49 | BPSL1013 or BPSL1324 | -
ATP:pyruvate 2-O-phosphotransferase | pyruvate + ATP <-> H(+) + ADP + phosphoenolpyruvate | intracellular | 2.7.1.40 | BPSL0797 or BPSS0128 or BPSL1510 or BPSL2140 or MetaCyc_GJNI_3660_MONOMER or MetaCyc_GJNI_811_MONOMER | -
ATP:D-fructose-6-phosphate 1-phosphotransferase | H(+) + D-fructofuranose 1,6-bisphosphate(4-) + ADP <-> ATP + beta-D-fructofuranose 6-phosphate(2-) | intracellular | 2.7.1.11 | BPSS1957 or BPSL2547 or MetaCyc_GJNI_5533_MONOMER | -
D-Fructose-1,6-bisphosphate 1-phosphohydrolase | H2O + D-fructofuranose 1,6-bisphosphate(4-) <-> beta-D-fructofuranose 6-phosphate(2-) + phosphate | intracellular | 3.1.3.11 | BPSL2547 or BPSS1957 or MetaCyc_GJNI_2613_MONOMER | -
alpha-D-Glucose 6-phosphate ketol-isomerase | beta-D-fructofuranose 6-phosphate(2-) <-> alpha-D-glucose 6-phosphate(2-) | intracellular | 5.3.1.9 | BPSL1413 or MetaCyc_GJNI_1451_MONOMER | -
alpha-D-Glucose 1-phosphate 1,6-phosphomutase | alpha-D-glucose 6-phosphate(2-) <-> alpha-D-glucose 1-phosphate(2-) | intracellular | 5.4.2.10, 5.4.2.2, 5.4.2.5, 5.4.2.6, 5.4.2.8 | BPSL2666 or MetaCyc_GJNI_2739_MONOMER | -
alpha-D-Glucose 6-phosphate ketol-isomerase | alpha-D-glucose 6-phosphate(2-) <-> beta-D-glucose 6-phosphate(2-) | intracellular | 5.1.3.15, 5.3.1.9 | BPSL1413 | -
D-glucose-6-phosphate aldose-ketose-isomerase | beta-D-fructofuranose 6-phosphate(2-) <-> beta-D-glucose 6-phosphate(2-) | intracellular | 5.3.1.9 | BPSL1413 or MetaCyc_GJNI_1451_MONOMER | -
ATP:beta-D-glucose 6-phosphotransferase | H(+) + beta-D-glucose 6-phosphate(2-) + ADP <-> beta-D-glucose + ATP | intracellular | 2.7.1.1, 2.7.1.2 | BPSL2614 or MetaCyc_GJNI_2686_MONOMER | -
Polyphosphate:D-glucose 6-phosphotransferase | beta-D-glucose + an oligophosphate <-> an oligophosphate + beta-D-glucose 6-phosphate(2-) | intracellular | 2.7.1.63 | BPSL2614 | -
Polyphosphate:D-glucose 6-phosphotransferase | an oligophosphate + alpha-D-glucose <-> an oligophosphate + alpha-D-glucose 6-phosphate(2-) | intracellular | 2.7.1.63 | BPSL2614 | -
ATP:alpha-D-glucose 6-phosphotransferase | H(+) + alpha-D-glucose 6-phosphate(2-) + ADP <-> ATP + alpha-D-glucose | intracellular | 2.7.1.1, 2.7.1.2 | BPSL2614 | -
alpha-D-Glucose 6-phosphate phosphohydrolase | H2O + alpha-D-glucose 6-phosphate(2-) <-> phosphate + alpha-D-glucose | intracellular | 3.1.3.9 | BPSL2614 | -
ADP:D-glucose 6-phosphotransferase | H(+) + AMP + alpha-D-glucose 6-phosphate(2-) <-> ADP + alpha-D-glucose | intracellular | 2.7.1.147 | BPSL2614 | -
D-glucose 1-epimerase | beta-D-glucose <-> alpha-D-glucose | intracellular | 5.1.3.3 | MetaCyc_GJNI_5646_MONOMER | -
ADP:D-glucose 6-phosphotransferase | H(+) + AMP + beta-D-glucose 6-phosphate(2-) <-> beta-D-glucose + ADP | intracellular | 2.7.1.147 | BPSL2614 | -
ADP:D-fructose-6-phosphate 1-phosphotransferase | H(+) + AMP + D-fructofuranose 1,6-bisphosphate(4-) <-> ADP + beta-D-fructofuranose 6-phosphate(2-) | intracellular | 2.7.1.146 | BPSL2547 or BPSS1957 | -

Genes: BPSL0798, MetaCyc_GJNI_4987_MONOMER, MetaCyc_GJNI_5566_MONOMER, MetaCyc_GJNI_614_MONOMER, MetaCyc_GJNI_812_MONOMER, BPSL1020, BPSL1550, BPSL3369, BPSS0307, BPSS1466, MetaCyc_GJNI_4022_MONOMER, MetaCyc_GJNI_4157_MONOMER, MetaCyc_GJNI_4333_MONOMER, MetaCyc_GJNI_4459_MONOMER, MetaCyc_GJNI_5032_MONOMER, MetaCyc_GJNI_856_MONOMER, MetaCyc_GJNI_1039_MONOMER, BPSS2130, BPSL1380, BPSS0375, BPSS0618, MetaCyc_GJNI_1413_MONOMER, MetaCyc_GJNI_5710_MONOMER, BPSL0820, BPSS1918, BPSS1944, MetaCyc_GJNI_5520_MONOMER, BPSL2301, BPSS1711, BPSL1196, BPSL1197, BPSL3366, BPSS0414, BPSS1879, BPSL1907, BPSL2299, BPSL2300, BPSS2270, MetaCyc_GJNI_5206_MONOMER, MetaCyc_GJNI_5282_MONOMER, MetaCyc_GJNI_2355_MONOMER, BPSL0797, BPSS0128, BPSL1510, BPSL2140, MetaCyc_GJNI_3660_MONOMER, MetaCyc_GJNI_811_MONOMER, BPSL2270, MetaCyc_GJNI_2323_MONOMER, BPSL0443, BPSL1236, BPSL2902, MetaCyc_GJNI_5429_MONOMER, MetaCyc_GJNI_1000_MONOMER, MetaCyc_GJNI_1255_MONOMER, MetaCyc_GJNI_2978_MONOMER, MetaCyc_GJNI_450_MONOMER, BPSL2952, MetaCyc_GJNI_3029_MONOMER, BPSL1209, MetaCyc_GJNI_1228_MONOMER, BPSS1957, BPSL2547, MetaCyc_GJNI_5533_MONOMER, MetaCyc_GJNI_2613_MONOMER, BPSL1413, MetaCyc_GJNI_1451_MONOMER, BPSL2666, MetaCyc_GJNI_2739_MONOMER, BPSL2614, MetaCyc_GJNI_2686_MONOMER, BPSL1908, BPSL1909, BPSS2271, BPSS2272, BPSS2273, BPSL0796, MetaCyc_GJNI_810_MONOMER, BPSL1324, BPSL1013, MetaCyc_GJNI_1354_MONOMER, MetaCyc_GJNI_3915_MONOMER, BPSS1560, BPSS2125, MetaCyc_GJNI_3863_MONOMER, MetaCyc_GJNI_3884_MONOMER, MetaCyc_GJNI_198_MONOMER, MetaCyc_GJNI_5646_MONOMER